Sulfur cycle - Trueperella bialowiezensis
KEGG pathway tbw01320
Organism: Trueperella bialowiezensis (Prokaryotes > Bacteria > Actinomycetota > Trueperella)
The steps and any description are KEGG's general ones. This genome's genes are matched to them by orthology.
Class: Pathway map

## Reactions
- Hydrogen sulfide => L-Cysteine. O-Acetyl-L-serine + Hydrogen sulfide <=> L-Cysteine + Acetate (R00897, EC 2.5.1.47). Catalysed by cysteine synthase: cysK1 (NCTC13354_00419).

## Modules complete in this genome
- Cysteine biosynthesis, serine => cysteine (M00021)
